Genome-scale model of Yarrowia lipolytica W29 (yhong075-sketch/iyali26_gem): Transport, vacuolar membrane
Organism: Yarrowia lipolytica
7 reactions.

1. H2O transport, cytoplasm-vacuolar membrane (R1653)
   H2O [cytoplasm] ⇌ H2O [vacuolar membrane]

2. phosphate transport, cytoplasm-vacuolar membrane (R1654)
   phosphate [cytoplasm] ⇌ phosphate [vacuolar membrane]

3. H+ transport, cytoplasm-vacuolar membrane (R1655)
   H+_p+1 [cytoplasm] ⇌ H+_p+1 [vacuolar membrane]

4. ATP transport, cytoplasm-vacuolar membrane (R1656)
   ATP [cytoplasm] ⇌ ATP [vacuolar membrane]

5. ADP transport, cytoplasm-vacuolar membrane (R1657)
   ADP [cytoplasm] ⇌ ADP [vacuolar membrane]

6. carbon dioxide transport, cytoplasm-vacuolar membrane (R1658)
   CO2 [cytoplasm] ⇌ CO2 [vacuolar membrane]

7. 1-phosphatidyl-1D-myo-inositol 3,5-bisphosphate transport, vacuolar membrane-cytoplasm (R1783)
   1-phosphatidyl-1D-myo-inositol 3,5-bisphosphate [vacuolar membrane] ⇌ 1-phosphatidyl-1D-myo-inositol 3,5-bisphosphate [cytoplasm]